Tyrosine metabolism in Moraxella catarrhalis
Subsystem of 480.217 (emmamglass/ProbioticsAndWomensHealth), a genome-scale metabolic model of Moraxella catarrhalis. It holds 6 reactions and 7 genes.
The model file names no subsystems; reactions are grouped by the subsystem or pathway that their identifiers have in BiGG, VMH, KEGG or MetaCyc, so a group may be only a fragment of its pathway.
Gene identifiers with a prefix, such as mct:MCR_0884, appear to be sequence matches in KEGG and can belong to other species.

- 3-Fumarylpyruvate + H2O → Pyruvate + H+ + Fumarate in the cytosol. 3-Fumarylpyruvate Fumarylhydrolase (EC 3.7.1.-, 3.7.1.20, 3.7.1.5), encoded by mct:MCR_0884.
- 5-Carboxymethyl-2-hydroxymuconate ⇌ 5-Carboxy-2-oxohept-3-enedioate in the cytosol. 5-Carboxymethyl-2-Hydroxymuconate Delta2,Delta4-2-Oxo,Delta3-Isomerase (EC 5.3.3.10), encoded by moi:MOVS_01800.
- 3,4-Dihydroxymandelaldehyde + NADH + H+ ⇌ 3,4-Dihydroxyphenylethyleneglycol + NAD in the cytosol. 3,4-Dihydroxyphenylglycolaldehyde Reductase (EC 1.1.1.1), encoded by afa:UZ73_05560 or mct:MCR_0444.
- O2 + Homogentisate → 4-Maleylacetoacetate + H+ in the cytosol. Homogentisate:oxygen 1,2-oxidoreductase (decyclizing) (EC 1.13.11.5), no gene assigned.
- 4-Maleylacetoacetate ⇌ Fumarylacetoacetate in the cytosol. Maleylacetoacetate Isomerase, Nucleus (EC 5.2.1.2), encoded by aid:CTZ23_03690 or mct:MCR_1133.
- Fumarylacetoacetate + H2O → H+ + Fumarate + Acetoacetate in the cytosol. 4-Fumarylacetoacetate fumarylhydrola (EC 3.7.1.2), encoded by mcs:DR90_1064.